One subsystem of SRR9275310.asm1 (Gibbons-Lab/2021_microbiome_course_data), a genome-scale metabolic model of an organism or community that the file does not name: 4 reactions and 5 genes.
The model file names no subsystems; reactions are grouped by the subsystem or pathway that their identifiers have in BiGG, VMH, KEGG or MetaCyc, so a group may be only a fragment of its pathway.

1. FMN reductase  NADPH dependent
   FMN C17H19N4O9P + H+ + NADPH → Flavin mononucleotide reduced C17H21N4O9P + NADP+  (cytosol)
   Genes: k141_188_26
   MetaNetX MNXR99608

2. Menaquinol oxidase  71 protons
   2 H+ [cytosol] + Menaquinol 7 [cytosol] + 0.5 O2 [cytosol] → H2O [cytosol] + 2 H+ [extracellular space] + Menaquinone 7 [cytosol]
   Genes: k141_1774_12 or (k141_1619_59 and k141_1774_12)
   MetaNetX MNXR97037

3. NADH dehydrogenase  Menaquinone 7  no proton
   H+ + Menaquinone 7 + NADH → Menaquinol 7 + NAD+  (cytosol)
   Genes: k141_1103_8
   Rhea 35559, 35560; MetaNetX MNXR101871

4. Nitrate reductase
   2 H+ [cytosol] + Menaquinol 7 [cytosol] + Nitrate [cytosol] → H2O [cytosol] + 2 H+ [extracellular space] + Menaquinone 7 [cytosol] + Nitrite [cytosol]
   Genes: k141_1619_98
   MetaNetX MNXR102059

Genes: k141_1774_12, k141_1619_59, k141_188_26, k141_1103_8, k141_1619_98

Subsystem: Membrane bioenergetics